Listeria_monocytogenes_serotype_7_SLCC_2482 (opencobra/cobratoolbox): Glycerophospholipid metabolism (part 2 of 2)
Organism: Listeria monocytogenes serotype 7
164 reactions and 19 genes.

84. anteisoheptadecanoyl-UDP-glucosyltransferase (diglucosyl) (AIHDUPDG)
   UDPglucose + Monoglucosyl-1,2 dianteisoheptadecanoylglycerol <=> H+ + UDP + Diglucosyl-1,2 dianteisoheptadecanoylglycerol  (cytosol)

85. anteisoheptadecanoyl-Diacylglycerol kinase (IAHDGK)
   ATP + 1,2-Dianteisoheptadecanoyl-sn-glycerol => H+ + ADP + 1,2-dianteisoheptadecanoyl-sn-glycerol 3-phosphate (14-methyl-hexadecanoyl, anteiso-C17)  (cytosol)
   Genes: 863767.5.peg.1523

86. isotetradecanoyl-glycerol-3-phosphate O-acyltransferase (G3PATI14)
   H+ + fa1coa,Iso-C14:0 CoA Isotetradecanoyl-CoA + Glycerol 3-phosphate => CoA + 1-isotetradecanoyl-sn-glycerol 3-phosphate (12-methyl-tridecanoyl, iso-C14)  (cytosol)
   Genes: 863767.5.peg.1340 and (863767.5.peg.1875 or 863767.5.peg.1876)

87. isotetradecanoyl-1-acylglycerol-3-phosphate O-acyltransferase (ACOAAGPATI14)
   fa1coa,Iso-C14:0 CoA Isotetradecanoyl-CoA + 1-isotetradecanoyl-sn-glycerol 3-phosphate (12-methyl-tridecanoyl, iso-C14) => H+ + CoA + 1,2-diisotetradecanoyl-sn-glycerol 3-phosphate (12-methyl-tridecanoyl, iso-C14)  (cytosol)
   Genes: 863767.5.peg.1711

88. isotetradecanoyl-phosphatidate cytidylyltransferase (DASYNI14)
   H+ + 1,2-diisotetradecanoyl-sn-glycerol 3-phosphate (12-methyl-tridecanoyl, iso-C14) + CTP => Diphosphate + CDP-1,2-diisotetradecanoylglycerol (12-methyl-tridecanoyl, iso-C14)  (cytosol)
   Genes: 863767.5.peg.1372

89. isotetradecanoyl-CDPdiacylglycerolsn-glycerol-3-phosphate 3-phosphatidyltransferase (PGSAI14)
   CDP-1,2-diisotetradecanoylglycerol (12-methyl-tridecanoyl, iso-C14) + Glycerol 3-phosphate => H+ + CMP + Phosphatidylglycerophosphate (12-methyltridecanoyl, iso-C14)  (cytosol)
   Genes: 863767.5.peg.1453

90. isopentadecanoyl-glycerol-3-phosphate O-acyltransferase (G3PATI15)
   H+ + fa3coa,Iso-C15:0 CoA Isopentadecanoyl-CoA + Glycerol 3-phosphate => CoA + 1-isopentadecanoyl-sn-glycerol 3-phosphate (13-methyl-tetradecanoyl, iso-C15)  (cytosol)
   Genes: 863767.5.peg.1340 and (863767.5.peg.1875 or 863767.5.peg.1876)

91. isopentadecanoyl-1-acylglycerol-3-phosphate O-acyltransferase (ACOAAGPATI15)
   fa3coa,Iso-C15:0 CoA Isopentadecanoyl-CoA + 1-isopentadecanoyl-sn-glycerol 3-phosphate (13-methyl-tetradecanoyl, iso-C15) => H+ + CoA + 1,2-diisopentadecanoyl-sn-glycerol 3-phosphate (13-methyl-tetradecanoyl, iso-C15)  (cytosol)
   Genes: 863767.5.peg.1711

92. isopentadecanoyl-phosphatidate cytidylyltransferase (DASYNI15)
   H+ + 1,2-diisopentadecanoyl-sn-glycerol 3-phosphate (13-methyl-tetradecanoyl, iso-C15) + CTP => Diphosphate + CDP-1,2-diisopentadecanoylglycerol (13-methyl-tetradecanoyl, iso-C15)  (cytosol)
   Genes: 863767.5.peg.1372

93. isopentadecanoyl-CDPdiacylglycerolsn-glycerol-3-phosphate 3-phosphatidyltransferase (PGSAI15)
   CDP-1,2-diisopentadecanoylglycerol (13-methyl-tetradecanoyl, iso-C15) + Glycerol 3-phosphate => H+ + CMP + Phosphatidylglycerophosphate (13-methyltetradecanoyl, iso-C15)  (cytosol)
   Genes: 863767.5.peg.1453

94. isohexadecanoyl-glycerol-3-phosphate O-acyltransferase (G3PATI16)
   H+ + fa6coa,Iso-C16:0 CoA Isohexadecanoyl-CoA + Glycerol 3-phosphate => CoA + 1-isohexadecanoyl-sn-glycerol 3-phosphate (14-methyl-pentadecanoyl, iso-C16)  (cytosol)
   Genes: 863767.5.peg.1340 and (863767.5.peg.1875 or 863767.5.peg.1876)

95. isohexadecanoyl-1-acylglycerol-3-phosphate O-acyltransferase (ACOAAGPATI16)
   fa6coa,Iso-C16:0 CoA Isohexadecanoyl-CoA + 1-isohexadecanoyl-sn-glycerol 3-phosphate (14-methyl-pentadecanoyl, iso-C16) => H+ + CoA + 1,2-diisohexadecanoyl-sn-glycerol 3-phosphate (14-methyl-pentadecanoyl, iso-C16)  (cytosol)
   Genes: 863767.5.peg.1711

96. isohexadecanoyl-phosphatidate cytidylyltransferase (DASYNI16)
   H+ + 1,2-diisohexadecanoyl-sn-glycerol 3-phosphate (14-methyl-pentadecanoyl, iso-C16) + CTP => Diphosphate + CDP-1,2-diisohexadecanoylglycerol (14-methyl-pentadecanoyl, iso-C16)  (cytosol)
   Genes: 863767.5.peg.1372

97. isohexadecanoyl-CDPdiacylglycerolsn-glycerol-3-phosphate 3-phosphatidyltransferase (PGSAI16)
   CDP-1,2-diisohexadecanoylglycerol (14-methyl-pentadecanoyl, iso-C16) + Glycerol 3-phosphate => H+ + CMP + Phosphatidylglycerophosphate (14-methylpentadecanoyl, iso-C16)  (cytosol)
   Genes: 863767.5.peg.1453

98. isoheptadecanoyl-glycerol-3-phosphate O-acyltransferase (G3PATI17)
   fa11coa, Iso-C17:0 CoA Isoheptadecanoyl-CoA + Glycerol 3-phosphate => CoA + 1-isoheptadecanoyl-sn-glycerol 3-phosphate (15-methyl-hexadecanoyl, iso-C17)  (cytosol)
   Genes: 863767.5.peg.1340 and (863767.5.peg.1875 or 863767.5.peg.1876)

99. isoheptadecanoyl-1-acylglycerol-3-phosphate O-acyltransferase (ACOAAGPATI17)
   fa11coa, Iso-C17:0 CoA Isoheptadecanoyl-CoA + 1-isoheptadecanoyl-sn-glycerol 3-phosphate (15-methyl-hexadecanoyl, iso-C17) => CoA + 1,2-diisoheptadecanoyl-sn-glycerol 3-phosphate (15-methyl-hexadecanoyl, iso-C17)  (cytosol)
   Genes: 863767.5.peg.1711

100. isoheptadecanoyl-phosphatidate cytidylyltransferase (DASYNI17)
   H+ + 1,2-diisoheptadecanoyl-sn-glycerol 3-phosphate (15-methyl-hexadecanoyl, iso-C17) + CTP => Diphosphate + CDP-1,2-diisoheptadecanoylglycerol (15-methyl-hexadecanoyl, iso-C17)  (cytosol)
   Genes: 863767.5.peg.1372

101. isoheptadecanoyl-CDPdiacylglycerolsn-glycerol-3-phosphate 3-phosphatidyltransferase (PGSAI17)
   CDP-1,2-diisoheptadecanoylglycerol (15-methyl-hexadecanoyl, iso-C17) + Glycerol 3-phosphate => H+ + CMP + Phosphatidylglycerophosphate (15-methyl-hexadecanoyl, iso-C17)  (cytosol)
   Genes: 863767.5.peg.1453

102. isoheptadecanoyl-Phosphatidylglycerophosphate phosphohydrolase (PGPPI17)
   H2O + Phosphatidylglycerophosphate (15-methyl-hexadecanoyl, iso-C17) => phosphate + Phosphatidylglycerol (15-methyl-hexadecanoyl, iso-C17)  (cytosol)

103. isoheptadecanoyl-CDPdiacylglycerol-serine O-phosphatidyltransferase (PSSAI17)
   CDP-1,2-diisoheptadecanoylglycerol (15-methyl-hexadecanoyl, iso-C17) + L-serine => H+ + CMP + Phosphatidylserine (15-methyl-hexadecanoyl, iso-C17)  (cytosol)

104. isoheptadecanoyl-phosphatidylserine decarboxylase (PSDI17)
   H+ + Phosphatidylserine (15-methyl-hexadecanoyl, iso-C17) => CO2 + Phosphatidylethanolamine (15-methyl-hexadecanoyl, iso-C17)  (cytosol)

105. isoheptadecanoyl-phosphatidic acid phosphatase (PAI17P)
   H2O + 1,2-diisoheptadecanoyl-sn-glycerol 3-phosphate (15-methyl-hexadecanoyl, iso-C17) => phosphate + 1,2-Diisoheptadecanoyl-sn-glycerol  (cytosol)

106. isoheptadecanoyl-Diacylglycerol kinase (IHDGK)
   ATP + 1,2-Diisoheptadecanoyl-sn-glycerol => H+ + ADP + 1,2-diisoheptadecanoyl-sn-glycerol 3-phosphate (15-methyl-hexadecanoyl, iso-C17)  (cytosol)
   Genes: 863767.5.peg.1523

107. glycerol-3-phosphate cytidylyltransferase (G3PCT), EC 2.7.7.39
   H+ + CTP + Glycerol 3-phosphate => Diphosphate + CDPglycerol  (cytosol)
   Genes: 863767.5.peg.1141

108. glycerol-3-phosphate dehydrogenase (NAD) (G3PD1), EC 1.1.1.8, 1.1.1.94
   NAD+ + Glycerol 3-phosphate <=> H+ + NADH + Dihydroxyacetone phosphate  (cytosol)
   Genes: 863767.5.peg.2001

109. glycerol-3-phosphate dehydrogenase (NADP) (G3PD2), EC 1.1.1.94
   NADP+ + Glycerol 3-phosphate <=> H+ + NADPH + Dihydroxyacetone phosphate  (cytosol)
   Genes: 863767.5.peg.2001

110. glycerol 3 phosphate dehydrogenase FAD (G3PD8)
   FAD + Glycerol 3-phosphate <=> FADH2 + Dihydroxyacetone phosphate  (cytosol)
   Genes: 863767.5.peg.1349

111. glycerol-3-phosphate dehydrogenase (ubiquinone-8) (G3PD5)
   Ubiquinone-8 + Glycerol 3-phosphate => Ubiquinol-8 + Dihydroxyacetone phosphate  (cytosol)
   Genes: 863767.5.peg.1349

112. glycerol-3-phosphate dehydrogenase (menaquinone-8) (G3PD6)
   Menaquinone 8 + Glycerol 3-phosphate => Menaquinol 8 + Dihydroxyacetone phosphate  (cytosol)
   Genes: 863767.5.peg.1349

113. glycerol-3-phosphate dehydrogenase (demethylmenaquinone-8) (G3PD7), EC 1.1.99.5
   2-Demethylmenaquinone 8 + Glycerol 3-phosphate => Dihydroxyacetone phosphate + 2-Demethylmenaquinol 8  (cytosol)
   Genes: 863767.5.peg.1349

114. Phosphatidylserine syntase (n-C18:0) (PSSA180), EC 2.7.8.8
   CDP-1,2-dioctadecanoylglycerol + L-serine => H+ + CMP + phosphatidylserine (dioctadecanoyl, n-C18:0)  (cytosol)

115. Phosphatidylserine decarboxylase (n-C18:0) (PSD180), EC 4.1.1.65
   H+ + phosphatidylserine (dioctadecanoyl, n-C18:0) => CO2 + phosphatidylethanolamine (dioctadecanoyl, n-C18:0)  (cytosol)

116. apolipoprotein N acyl transferase (APAT)
   H2O + Acetyl-CoA + 2,3,4,5-Tetrahydrodipicolinate <=> CoA + N Acetyl L 2 amino 6 oxopimelate  (cytosol)
   Genes: 863767.5.peg.1065

117. diacylglycerol kinase (n-C12:0) (DAGK120)
   ATP + 1,2-Diacyl-sn-glycerol (didodecanoyl, n-C12:0) => H+ + ADP + 1,2-didodecanoyl-sn-glycerol 3-phosphate  (cytosol)
   Genes: 863767.5.peg.1523

118. diacylglycerol kinase (n-C14:0) (DAGK140)
   ATP + 1,2-Diacyl-sn-glycerol (ditetradecanoyl, n-C14:0) => H+ + ADP + 1,2-ditetradecanoyl-sn-glycerol 3-phosphate  (cytosol)
   Genes: 863767.5.peg.1523

119. diacylglycerol kinase (n-C14:1) (DAGK141)
   ATP + 1,2-Diacyl-sn-glycerol (ditetradec-7-enoyl, n-C14:1) => H+ + ADP + 1,2-ditetradec-7-enoyl-sn-glycerol 3-phosphate  (cytosol)
   Genes: 863767.5.peg.1523

120. diacylglycerol kinase (n-C16:0) (DAGK160), EC 2.7.1.107
   ATP + 1,2-Diacyl-sn-glycerol (dihexadecanoyl, n-C16:0) => H+ + ADP + 1,2-dihexadecanoyl-sn-glycerol 3-phosphate  (cytosol)
   Genes: 863767.5.peg.1523

121. diacylglycerol kinase (n-C16:1) (DAGK161)
   ATP + 1,2-Diacyl-sn-glycerol (dihexadec-9-enoyl, n-C16:1) => H+ + ADP + 1,2-dihexadec-9-enoyl-sn-glycerol 3-phosphate  (cytosol)
   Genes: 863767.5.peg.1523

122. diacylglycerol kinase (n-C18:1) (DAGK181)
   ATP + 1,2-Diacyl-sn-glycerol (dioctadec-11-enoyl, n-C18:1) => H+ + ADP + 1,2-dioctadec-11-enoyl-sn-glycerol 3-phosphate  (cytosol)
   Genes: 863767.5.peg.1523

123. Glycerophosphodiester phosphodiesterase (Glycerophosphocholine) (GPDDA1), EC 3.1.4.2, 3.1.4.46
   H2O + sn-Glycero-3-phosphocholine => H+ + Choline + Glycerol 3-phosphate  (cytosol)
   Genes: 863767.5.peg.1348 or 863767.5.peg.623

124. anteisopentadecanoyl-Diacylglycerol kinase (IAPDGK)
   ATP + 1,2-Dianteisopentadecanoyl-sn-glycerol => H+ + ADP + 1,2-dianteisopentadecanoyl-sn-glycerol 3-phosphate (12-methyl-tetradecanoyl, anteiso-C15)  (cytosol)
   Genes: 863767.5.peg.1523

125. isohexadecanoyl-Diacylglycerol kinase (IHXDGK)
   ATP + 1,2-Diisohexadecanoyl-sn-glycerol => H+ + ADP + 1,2-diisohexadecanoyl-sn-glycerol 3-phosphate (14-methyl-pentadecanoyl, iso-C16)  (cytosol)
   Genes: 863767.5.peg.1523

126. isopentadecanoyl-Diacylglycerol kinase (IPDGK)
   ATP + 1,2-Diisopentadecanoyl-sn-glycerol => H+ + ADP + 1,2-diisopentadecanoyl-sn-glycerol 3-phosphate (13-methyl-tetradecanoyl, iso-C15)  (cytosol)
   Genes: 863767.5.peg.1523

127. isotetradecanoyl-Diacylglycerol kinase (ITDGK)
   ATP + 1,2-Diisotetradecanoyl-sn-glycerol => H+ + ADP + 1,2-diisotetradecanoyl-sn-glycerol 3-phosphate (12-methyl-tridecanoyl, iso-C14)  (cytosol)
   Genes: 863767.5.peg.1523

128. Lysophospholipase L1 (2-acylglycerophosphoethanolamine, n-C12:0) (LPLIPAL1E120)
   H2O + 1-Acyl-sn-glycero-3-phosphoethanolamine (n-C12:0) => H+ + laurate + sn-Glycero-3-phosphoethanolamine  (cytosol)
   Genes: 863767.5.peg.1313

129. Glycerophosphodiester phosphodiesterase (Glycerophosphoethanolamine) (GPDDA2), EC 3.1.4.2, 3.1.4.46
   H2O + sn-Glycero-3-phosphoethanolamine => H+ + Ethanolamine + Glycerol 3-phosphate  (cytosol)
   Genes: 863767.5.peg.1348 or 863767.5.peg.623

130. Lysophospholipase L1 (2-acylglycerophosphoethanolamine, n-C14:0) (LPLIPAL1E140)
   H2O + 1-Acyl-sn-glycero-3-phosphoethanolamine (n-C14:0) => H+ + tetradecanoate (n-C14:0) + sn-Glycero-3-phosphoethanolamine  (cytosol)
   Genes: 863767.5.peg.1313

131. Lysophospholipase L1 (2-acylglycerophosphoethanolamine, n-C14:1) (LPLIPAL1E141)
   H2O + 1-Acyl-sn-glycero-3-phosphoethanolamine (n-C14:1) => H+ + sn-Glycero-3-phosphoethanolamine + tetradecenoate (n-C14:1)  (cytosol)
   Genes: 863767.5.peg.1313

132. Lysophospholipase L1 (2-acylglycerophosphoethanolamine, n-C16:0) (LPLIPAL1E160)
   H2O + 1-Acyl-sn-glycero-3-phosphoethanolamine (n-C16:0) => H+ + Hexadecanoate (n-C16:0) + sn-Glycero-3-phosphoethanolamine  (cytosol)
   Genes: 863767.5.peg.1313

133. Lysophospholipase L1 (2-acylglycerophosphoethanolamine, n-C16:1) (LPLIPAL1E161)
   H2O + 1-Acyl-sn-glycero-3-phosphoethanolamine (n-C16:1) => H+ + Hexadecenoate (n-C16:1) + sn-Glycero-3-phosphoethanolamine  (cytosol)
   Genes: 863767.5.peg.1313

134. Lysophospholipase L1 (2-acylglycerophosphoethanolamine, n-C18:0) (LPLIPAL1E180)
   H2O + 1-Acyl-sn-glycero-3-phosphoethanolamine (n-C18:0) => H+ + octadecanoate (n-C18:0) + sn-Glycero-3-phosphoethanolamine  (cytosol)
   Genes: 863767.5.peg.1313

135. Lysophospholipase L1 (2-acylglycerophosphoethanolamine, n-C18:1) (LPLIPAL1E181)
   H2O + 1-Acyl-sn-glycero-3-phosphoethanolamine (n-C18:1) => H+ + octadecenoate (n-C18:1) + sn-Glycero-3-phosphoethanolamine  (cytosol)
   Genes: 863767.5.peg.1313

136. Lysophospholipase L1 (2-acylglycerophosphoglycerol, n-C12:0) (LPLIPAL1G120)
   H2O + 1-Acyl-sn-glycero-3-phosphoglycerol (n-C12:0) => H+ + laurate + Glycerophosphoglycerol  (cytosol)
   Genes: 863767.5.peg.1313

137. Glycerophosphodiester phosphodiesterase (Glycerophosphoglycerol) (GPDDA4), EC 3.1.4.46
   H2O + Glycerophosphoglycerol => H+ + Glycerol + Glycerol 3-phosphate  (cytosol)
   Genes: 863767.5.peg.1348 or 863767.5.peg.623

138. Lysophospholipase L1 (2-acylglycerophosphoglycerol, n-C14:0) (LPLIPAL1G140)
   H2O + 1-Acyl-sn-glycero-3-phosphoglycerol (n-C14:0) => H+ + tetradecanoate (n-C14:0) + Glycerophosphoglycerol  (cytosol)
   Genes: 863767.5.peg.1313

139. Lysophospholipase L1 (2-acylglycerophosphoglycerol, n-C14:1) (LPLIPAL1G141)
   H2O + 1-Acyl-sn-glycero-3-phosphoglycerol (n-C14:1) => H+ + Glycerophosphoglycerol + tetradecenoate (n-C14:1)  (cytosol)
   Genes: 863767.5.peg.1313

140. Lysophospholipase L1 (2-acylglycerophosphoglycerol, n-C16:0) (LPLIPAL1G160)
   H2O + 1-Acyl-sn-glycero-3-phosphoglycerol (n-C16:0) => H+ + Hexadecanoate (n-C16:0) + Glycerophosphoglycerol  (cytosol)
   Genes: 863767.5.peg.1313

141. Lysophospholipase L1 (2-acylglycerophosphoglycerol, n-C16:1) (LPLIPAL1G161)
   H2O + 1-Acyl-sn-glycero-3-phosphoglycerol (n-C16:1) => H+ + Hexadecenoate (n-C16:1) + Glycerophosphoglycerol  (cytosol)
   Genes: 863767.5.peg.1313

142. Lysophospholipase L1 (2-acylglycerophosphoglycerol, n-C18:0) (LPLIPAL1G180)
   H2O + 1-Acyl-sn-glycero-3-phosphoglycerol (n-C18:0) => H+ + octadecanoate (n-C18:0) + Glycerophosphoglycerol  (cytosol)
   Genes: 863767.5.peg.1313

143. Lysophospholipase L1 (2-acylglycerophosphoglycerol, n-C18:1) (LPLIPAL1G181)
   H2O + 1-Acyl-sn-glycero-3-phosphoglycerol (n-C18:1) => H+ + octadecenoate (n-C18:1) + Glycerophosphoglycerol  (cytosol)
   Genes: 863767.5.peg.1313

144. Lysophospholipase L2 (2-acylglycerophosphotidate, n-C12:0) (LPLIPAL2A120), EC 3.1.1.5
   H2O + 2-dodecanoyl-sn-glycerol 3-phosphate => 2 H+ + laurate + Glycerol 3-phosphate  (cytosol)
   Genes: 863767.5.peg.1313

145. Lysophospholipase L2 (2-acylglycerophosphotidate, n-C14:0) (LPLIPAL2A140), EC 3.1.1.5
   H2O + 2-tetradecanoyl-sn-glycerol 3-phosphate => 2 H+ + tetradecanoate (n-C14:0) + Glycerol 3-phosphate  (cytosol)
   Genes: 863767.5.peg.1313

146. Lysophospholipase L2 (2-acylglycerophosphotidate, n-C14:1) (LPLIPAL2A141), EC 3.1.1.5
   H2O + 2-tetradec-7-enoyl-sn-glycerol 3-phosphate => 2 H+ + Glycerol 3-phosphate + tetradecenoate (n-C14:1)  (cytosol)
   Genes: 863767.5.peg.1313

147. Lysophospholipase L2 (2-acylglycerophosphotidate, n-C16:0) (LPLIPAL2A160), EC 3.1.1.5
   H2O + 2-hexadecanoyl-sn-glycerol 3-phosphate => 2 H+ + Hexadecanoate (n-C16:0) + Glycerol 3-phosphate  (cytosol)
   Genes: 863767.5.peg.1313

148. Lysophospholipase L2 (2-acylglycerophosphotidate, n-C16:1) (LPLIPAL2A161)
   H2O + 2-hexadec-9-enoyl-sn-glycerol 3-phosphate => 2 H+ + Hexadecenoate (n-C16:1) + Glycerol 3-phosphate  (cytosol)
   Genes: 863767.5.peg.1313

149. Lysophospholipase L2 (2-acylglycerophosphotidate, n-C18:0) (LPLIPAL2A180), EC 3.1.1.5
   H2O + 2-octadecanoyl-sn-glycerol 3-phosphate => 2 H+ + octadecanoate (n-C18:0) + Glycerol 3-phosphate  (cytosol)
   Genes: 863767.5.peg.1313

150. Lysophospholipase L2 (2-acylglycerophosphotidate, n-C18:1) (LPLIPAL2A181)
   H2O + 2-octadec-11-enoyl-sn-glycerol 3-phosphate => 2 H+ + octadecenoate (n-C18:1) + Glycerol 3-phosphate  (cytosol)
   Genes: 863767.5.peg.1313

151. Lysophospholipase L2 (2-acylglycerophosphoethanolamine, n-C12:0) (LPLIPAL2E120)
   H2O + 2-Acyl-sn-glycero-3-phosphoethanolamine (n-C12:0) => H+ + laurate + sn-Glycero-3-phosphoethanolamine  (cytosol)
   Genes: 863767.5.peg.1313

152. Lysophospholipase L2 (2-acylglycerophosphoethanolamine, n-C14:0) (LPLIPAL2E140)
   H2O + 2-Acyl-sn-glycero-3-phosphoethanolamine (n-C14:0) => H+ + tetradecanoate (n-C14:0) + sn-Glycero-3-phosphoethanolamine  (cytosol)
   Genes: 863767.5.peg.1313

153. Lysophospholipase L2 (2-acylglycerophosphoethanolamine, n-C14:1) (LPLIPAL2E141)
   H2O + 2-Acyl-sn-glycero-3-phosphoethanolamine (n-C14:1) => H+ + sn-Glycero-3-phosphoethanolamine + tetradecenoate (n-C14:1)  (cytosol)
   Genes: 863767.5.peg.1313

154. Lysophospholipase L2 (2-acylglycerophosphoethanolamine, n-C16:0) (LPLIPAL2E160), EC 3.1.1.5
   H2O + 2-Acyl-sn-glycero-3-phosphoethanolamine (n-C16:0) => H+ + Hexadecanoate (n-C16:0) + sn-Glycero-3-phosphoethanolamine  (cytosol)
   Genes: 863767.5.peg.1313

155. Lysophospholipase L2 (2-acylglycerophosphoethanolamine, n-C16:1) (LPLIPAL2E161)
   H2O + 2-Acyl-sn-glycero-3-phosphoethanolamine (n-C16:1) => H+ + Hexadecenoate (n-C16:1) + sn-Glycero-3-phosphoethanolamine  (cytosol)
   Genes: 863767.5.peg.1313

156. Lysophospholipase L2 (2-acylglycerophosphoethanolamine, n-C18:0) (LPLIPAL2E180), EC 3.1.1.5
   H2O + 2-Acyl-sn-glycero-3-phosphoethanolamine (n-C18:0) => H+ + octadecanoate (n-C18:0) + sn-Glycero-3-phosphoethanolamine  (cytosol)
   Genes: 863767.5.peg.1313

157. Lysophospholipase L2 (2-acylglycerophosphoethanolamine, n-C18:1) (LPLIPAL2E181)
   H2O + 2-Acyl-sn-glycero-3-phosphoethanolamine (n-C18:1) => H+ + octadecenoate (n-C18:1) + sn-Glycero-3-phosphoethanolamine  (cytosol)
   Genes: 863767.5.peg.1313

158. Lysophospholipase L2 (2-acylglycerophosphoglycerol, n-C12:0) (LPLIPAL2G120)
   H2O + 2-Acyl-sn-glycero-3-phosphoglycerol (n-C12:0) => H+ + laurate + Glycerophosphoglycerol  (cytosol)
   Genes: 863767.5.peg.1313

159. Lysophospholipase L2 (2-acylglycerophosphoglycerol, n-C14:0) (LPLIPAL2G140)
   H2O + 2-Acyl-sn-glycero-3-phosphoglycerol (n-C14:0) => H+ + tetradecanoate (n-C14:0) + Glycerophosphoglycerol  (cytosol)
   Genes: 863767.5.peg.1313

160. Lysophospholipase L2 (2-acylglycerophosphoglycerol, n-C14:1) (LPLIPAL2G141)
   H2O + 2-Acyl-sn-glycero-3-phosphoglycerol (n-C14:1) => H+ + Glycerophosphoglycerol + tetradecenoate (n-C14:1)  (cytosol)
   Genes: 863767.5.peg.1313

161. Lysophospholipase L2 (2-acylglycerophosphoglycerol, n-C16:0) (LPLIPAL2G160)
   H2O + 2-Acyl-sn-glycero-3-phosphoglycerol (n-C16:0) => H+ + Hexadecanoate (n-C16:0) + Glycerophosphoglycerol  (cytosol)
   Genes: 863767.5.peg.1313

162. Lysophospholipase L2 (2-acylglycerophosphoglycerol, n-C16:1) (LPLIPAL2G161)
   H2O + 2-Acyl-sn-glycero-3-phosphoglycerol (n-C16:1) => H+ + Hexadecenoate (n-C16:1) + Glycerophosphoglycerol  (cytosol)
   Genes: 863767.5.peg.1313

163. Lysophospholipase L2 (2-acylglycerophosphoglycerol, n-C18:0) (LPLIPAL2G180)
   H2O + 2-Acyl-sn-glycero-3-phosphoglycerol (n-C18:0) => H+ + octadecanoate (n-C18:0) + Glycerophosphoglycerol  (cytosol)
   Genes: 863767.5.peg.1313

164. Lysophospholipase L2 (2-acylglycerophosphoglycerol, n-C18:1) (LPLIPAL2G181)
   H2O + 2-Acyl-sn-glycero-3-phosphoglycerol (n-C18:1) => H+ + octadecenoate (n-C18:1) + Glycerophosphoglycerol  (cytosol)
   Genes: 863767.5.peg.1313